Pathway: Metabolic pathways - Mesocricetus auratus (golden hamster) (part 12 of 15)
KEGG pathway maua01100
Organism: Mesocricetus auratus (golden hamster) (Eukaryotes > Animals > Mammals > Rodents)
The steps and any description are KEGG's general ones. This genome's genes are matched to them by orthology.

[Further reactions]
- 1-Alkyl-2-acylglycerol <=> 1-Alkyl-2-acylglycerophosphoethanolamine. CDP-ethanolamine + 1-Alkyl-2-acylglycerol <=> CMP + 1-Alkyl-2-acylglycerophosphoethanolamine (R06364, EC 2.7.8.1). Catalysed by ethanolaminephosphotransferase: Selenoi; choline/ethanolamine phosphotransferase: Cept1.
- sn-Glycerol 3-phosphate <=> Glycerone phosphate. sn-Glycerol 3-phosphate + NAD+ <=> Glycerone phosphate + NADH + H+ (R00842, EC 1.1.1.8). Catalysed by glycerol-3-phosphate dehydrogenase (NAD+): Gpd1 (101824509), Gpd1l (101840660).
- sn-Glycerol 3-phosphate <=> Glycerol. ATP + Glycerol <=> ADP + sn-Glycerol 3-phosphate (R00847, EC 2.7.1.30). Catalysed by glycerol kinase: Gk (101826822), 101826957, Gk2 (101829870).
- sn-Glycerol 3-phosphate <=> Glycerone phosphate. sn-Glycerol 3-phosphate + FAD <=> Glycerone phosphate + FADH2 (R00848, EC 1.1.5.3). Catalysed by glycerol-3-phosphate dehydrogenase: Gpd2 (101825992).
- Acylglycerone phosphate <=> O-Alkylglycerone phosphate. Acylglycerone phosphate + Long-chain alcohol <=> O-Alkylglycerone phosphate + Long-chain acid anion (R04311, EC 2.5.1.26). Catalysed by alkyldihydroxyacetonephosphate synthase: Agps (101832766).
- 1-Alkyl-2-acetyl-sn-glycerol <=> 2-Acetyl-1-alkyl-sn-glycero-3-phosphocholine. CDP-choline + 1-Alkyl-2-acetyl-sn-glycerol <=> CMP + 2-Acetyl-1-alkyl-sn-glycero-3-phosphocholine (R04321, EC 2.7.8.2). Catalysed by diacylglycerol cholinephosphotransferase: Chpt1; choline/ethanolamine phosphotransferase: Cept1.
- 2-Acetyl-1-alkyl-sn-glycero-3-phosphocholine <=> 1-Organyl-2-lyso-sn-glycero-3-phosphocholine. Acetyl-CoA + 1-Organyl-2-lyso-sn-glycero-3-phosphocholine <=> CoA + 2-Acetyl-1-alkyl-sn-glycero-3-phosphocholine (R03437, EC 2.3.1.67). Catalysed by lysophosphatidylcholine acyltransferase / lyso-PAF acetyltransferase: Lpcat1 (101824315), Lpcat2 (101825853), 101839928; lysophospholipid acyltransferase: Lpcat4 (101829301).
- 1-Organyl-2-lyso-sn-glycero-3-phosphocholine <=> 1-Radyl-2-acyl-sn-glycero-3-phosphocholine. Acyl-CoA + 1-Organyl-2-lyso-sn-glycero-3-phosphocholine <=> CoA + 1-Radyl-2-acyl-sn-glycero-3-phosphocholine (R03438, EC 2.3.1.23). Catalysed by lysophosphatidylcholine acyltransferase / lyso-PAF acetyltransferase: Lpcat1, Lpcat2, 101839928.
- 1-Organyl-2-lyso-sn-glycero-3-phosphocholine <=> 1-Radyl-2-acyl-sn-glycero-3-phosphocholine. 1-Radyl-2-acyl-sn-glycero-3-phosphocholine + H2O <=> 1-Organyl-2-lyso-sn-glycero-3-phosphocholine + Carboxylate (R07387, EC 3.1.1.4). Catalysed by secretory phospholipase A2: Pla2g12b, Pla2g1b, 101825945, 101826201, Pla2g12a, 101826466, Pla2g2a, Pla2g3, Pla2g2c, Pla2g2f, Pla2g5, Pla2g2d, Pla2g2e, Pla2g10, 121134044, 121143875; phospholipase B1, membrane-associated: Plb1; cytosolic phospholipase A2: Pla2g4f, Pla2g4a, Pla2g4e, 101830126, Pla2g4d, Pla2g4b; calcium-independent phospholipase A2: Pla2g6; HRAS-like suppressor 3: 101830643.
- 2-Acetyl-1-alkyl-sn-glycero-3-phosphocholine <=> 1-Organyl-2-lyso-sn-glycero-3-phosphocholine. 2-Acetyl-1-alkyl-sn-glycero-3-phosphocholine + H2O <=> 1-Organyl-2-lyso-sn-glycero-3-phosphocholine + Acetate (R04452, EC 3.1.1.47). Catalysed by platelet-activating factor acetylhydrolase: Pla2g7 (101833670), Pafah2 (101833777); platelet-activating factor acetylhydrolase IB subunit alpha: Pafah1b1 (101829688); platelet-activating factor acetylhydrolase IB subunit beta/gamma: Pafah1b3 (101824137), Pafah1b2 (101840451).
- 1,2-Diacyl-sn-glycerol <=> Phosphatidate. ATP + 1,2-Diacyl-sn-glycerol <=> ADP + Phosphatidate (R02240, EC 2.7.1.107). Catalysed by diacylglycerol kinase (ATP): Dgkk (101822798), Dgkb (101826461), Dgki (101826475), Dgkh (101826614), Dgka (101828389), Dgkd (101829916), Dgkg (101830429), Dgkq (101830711), Dgke (101834289), Dgkz (101838014).
- N-Acetyl-D-glucosamine 6-phosphate <=> D-Glucosamine 6-phosphate. N-Acetyl-D-glucosamine 6-phosphate + H2O <=> D-Glucosamine 6-phosphate + Acetate (R02059, EC 3.5.1.25). Catalysed by N-acetylglucosamine-6-phosphate deacetylase: Amdhd2 (101834761).
- cis-4-Hydroxy-D-proline <=> 1-Pyrroline-4-hydroxy-2-carboxylate. cis-4-Hydroxy-D-proline + Oxygen <=> 1-Pyrroline-4-hydroxy-2-carboxylate + Hydrogen peroxide (R04221, EC 1.4.3.3). Catalysed by D-amino-acid oxidase: Dao.
- 3-(Methylthio)propanoate <=> 1,2-Dihydroxy-5-(methylthio)pent-1-en-3-one. 1,2-Dihydroxy-5-(methylthio)pent-1-en-3-one + Oxygen <=> 3-(Methylthio)propanoate + Formate + CO (R07363, EC 1.13.11.53). Catalysed by 1,2-dihydroxy-3-keto-5-methylthiopentene dioxygenase: Adi1.
- Ethylene oxide <=> Ethylene glycol. Ethylene oxide + H2O <=> Ethylene glycol (R05842, EC 3.3.2.10). Catalysed by soluble epoxide hydrolase / lipid-phosphate phosphatase: Ephx2 (101836372).
- Phytic acid <=> 1-Diphosinositol pentakisphosphate. ATP + Phytic acid <=> ADP + 1-Diphosinositol pentakisphosphate (R05799, EC 2.7.4.24). Catalysed by inositol-hexakisphosphate/diphosphoinositol-pentakisphosphate 1-kinase: Ppip5k2 (101834080), Ppip5k1 (101838924).
- 1-Diphosinositol pentakisphosphate <=> 1D-myo-Inositol 1,5-bis(diphosphate) 2,3,4,6-tetrakisphosphate. ATP + 1-Diphosinositol pentakisphosphate <=> ADP + 1D-myo-Inositol 1,5-bis(diphosphate) 2,3,4,6-tetrakisphosphate (R10548, EC 2.7.4.21). Catalysed by inositol-hexakisphosphate 5-kinase: Ip6k2 (101823291), Ip6k1 (101836289), Ip6k3 (101838969).
- Phytic acid <=> 5-PP-InsP5. ATP + Phytic acid <=> ADP + 5-PP-InsP5 (R09087, EC 2.7.4.21). Catalysed by inositol-hexakisphosphate 5-kinase: Ip6k2, Ip6k1, Ip6k3.
- 5-PP-InsP5 <=> 1D-myo-Inositol 1,5-bis(diphosphate) 2,3,4,6-tetrakisphosphate. ATP + 5-PP-InsP5 <=> ADP + 1D-myo-Inositol 1,5-bis(diphosphate) 2,3,4,6-tetrakisphosphate (R08964, EC 2.7.4.24). Catalysed by inositol-hexakisphosphate/diphosphoinositol-pentakisphosphate 1-kinase: Ppip5k2, Ppip5k1.
- Calcidiol <=> Secalciferol. Calcidiol + 2 Reduced adrenal ferredoxin + 2 H+ + Oxygen <=> Secalciferol + 2 Oxidized adrenal ferredoxin + H2O (R09516, EC 1.14.15.16). Catalysed by vitamin D3 24-hydroxylase: 101827330.
- Calcitriol <=> Calcitetrol. Calcitriol + 2 Reduced adrenal ferredoxin + 2 H+ + Oxygen <=> Calcitetrol + 2 Oxidized adrenal ferredoxin + H2O (R09515, EC 1.14.15.16). Catalysed by vitamin D3 24-hydroxylase: 101827330.
- 1-Acylglycerol <=> 1-Acyl-sn-glycerol 3-phosphate. ATP + 1-Acylglycerol <=> ADP + 1-Acyl-sn-glycerol 3-phosphate (R02757, EC 2.7.1.94). Catalysed by acylglycerol kinase: Agk (101841233).
- 1-Acylglycerol <=> 1,2-Diacyl-sn-glycerol. Acyl-CoA + 1-Acylglycerol <=> CoA + 1,2-Diacyl-sn-glycerol (R03755, EC 2.3.1.22). Catalysed by 2-acylglycerol O-acyltransferase 3: Mogat3; 2-acylglycerol O-acyltransferase 2: Mogat2 (101828550), 101828835; 2-acylglycerol O-acyltransferase 1: Mogat1 (101832016).
- 1-Acylglycerol <=> 1,2-Diacyl-sn-glycerol. 2,3-Dehydroacyl-CoA + 1-Acylglycerol <=> CoA + 1,2-Diacyl-sn-glycerol (R03756, EC 2.3.1.22). Catalysed by 2-acylglycerol O-acyltransferase 3: Mogat3; 2-acylglycerol O-acyltransferase 2: Mogat2, 101828835; 2-acylglycerol O-acyltransferase 1: Mogat1.
- Lactosylceramide <=> Globotriaosylceramide. H2O + Globotriaosylceramide <=> D-Galactose + Lactosylceramide (R05961, EC 3.2.1.22). Catalysed by alpha-galactosidase: Gla.
- Globotriaosylceramide <=> Globoside. H2O + Globoside <=> N-Acetyl-D-galactosamine + Globotriaosylceramide (R05963, EC 3.2.1.52). Catalysed by hexosaminidase: Hexa, Hexb.
- Globoside <=> Galactosylgloboside. UDP-D-galactose + Globoside <=> UDP + Galactosylgloboside (R05964, EC 2.4.1.-). Catalysed by beta-1,3-galactosyltransferase 5: B3galt5.
- Galactosylgloboside <=> Monosialylgalactosylgloboside. CMP-N-acetylneuraminate + Galactosylgloboside <=> CMP + Monosialylgalactosylgloboside (R05967, EC 2.4.3.2). Catalysed by beta-galactoside alpha-2,3-sialyltransferase (sialyltransferase 4A): St3gal1; beta-galactoside alpha-2,3-sialyltransferase (sialyltransferase 4B): St3gal2.
- Monosialylgalactosylgloboside <=> V3(NeuAc)2-Gb5Cer. Monosialylgalactosylgloboside + CMP-N-acetylneuraminate <=> V3(NeuAc)2-Gb5Cer + CMP (R13175, EC 2.4.3.8). Catalysed by alpha-N-acetylneuraminate alpha-2,8-sialyltransferase (sialyltransferase 8A): St8sia1.
- Globoside <=> IV4-alpha-Gal-Gb4Cer. UDP-D-galactose + Globoside <=> UDP + IV4-alpha-Gal-Gb4Cer (R11376, EC 2.4.1.228). Catalysed by lactosylceramide 4-alpha-galactosyltransferase: A4galt.
- IV4-alpha-Gal-Gb4Cer <=> NORint. UDP-N-acetyl-D-galactosamine + IV4-alpha-Gal-Gb4Cer <=> UDP + NORint (R11379, EC 2.4.1.79). Catalysed by galactosylgalactosylglucosylceramide beta-D-acetylgalactosaminyltransferase: B3galnt1.
- NORint <=> NOR2 antigen. UDP-D-galactose + NORint <=> UDP + NOR2 antigen (R11377, EC 2.4.1.228). Catalysed by lactosylceramide 4-alpha-galactosyltransferase: A4galt.
- Lactosylceramide <=> iGb3-Cer. UDP-D-galactose + Lactosylceramide <=> UDP + iGb3-Cer (R11320, EC 2.4.1.87). Catalysed by alpha-1,3-galactosyltransferase 2: A3galt2 (101829635).
- GM3 <=> GM2. UDP-N-acetyl-D-galactosamine + GM3 <=> UDP + GM2 (R05939, EC 2.4.1.92). Catalysed by (N-Acetylneuraminyl)-galactosylglucosylceramide N-acetylgalactosaminyltransferase: B4galnt1 (101833950).
- GM2 <=> GM1. UDP-D-galactose + GM2 <=> UDP + GM1 (R05941, EC 2.4.1.62). Catalysed by ganglioside galactosyltransferase: B3galt4 (101834936).
- GM1 <=> GD1a. CMP-N-acetylneuraminate + GM1 <=> CMP + GD1a (R05942, EC 2.4.3.2). Catalysed by beta-galactoside alpha-2,3-sialyltransferase (sialyltransferase 4A): St3gal1; beta-galactoside alpha-2,3-sialyltransferase (sialyltransferase 4B): St3gal2.
- GD1a <=> GT1a. CMP-N-acetylneuraminate + GD1a <=> CMP + GT1a (R05943, EC 2.4.3.-). Catalysed by alpha-N-acetyl-neuraminate alpha-2,8-sialyltransferase (sialyltransferase 8E): St8sia5.
- GM2 <=> GM1. GM1 + H2O <=> GM2 + D-Galactose (R06010, EC 3.2.1.23). Catalysed by beta-galactosidase: Glb1.
- GM3 <=> GM2. GM2 + H2O <=> GM3 + N-Acetyl-D-galactosamine (R06004, EC 3.2.1.52). Catalysed by hexosaminidase: Hexa, Hexb.
- GD3 <=> GD2. UDP-N-acetyl-D-galactosamine + GD3 <=> UDP + GD2 (R05946, EC 2.4.1.92). Catalysed by (N-Acetylneuraminyl)-galactosylglucosylceramide N-acetylgalactosaminyltransferase: B4galnt1.
- GD2 <=> GD1b. UDP-D-galactose + GD2 <=> UDP + GD1b (R05948, EC 2.4.1.62). Catalysed by ganglioside galactosyltransferase: B3galt4.
- GD1b <=> GT1b. CMP-N-acetylneuraminate + GD1b <=> CMP + GT1b (R05949, EC 2.4.3.2). Catalysed by beta-galactoside alpha-2,3-sialyltransferase (sialyltransferase 4A): St3gal1; beta-galactoside alpha-2,3-sialyltransferase (sialyltransferase 4B): St3gal2.
- GT1b <=> GQ1b. CMP-N-acetylneuraminate + GT1b <=> CMP + GQ1b (R05950, EC 2.4.99.-). Catalysed by alpha-N-acetyl-neuraminate alpha-2,8-sialyltransferase (sialyltransferase 8E): St8sia5.
- GT3 <=> GT2. UDP-N-acetyl-D-galactosamine + GT3 <=> UDP + GT2 (R05952, EC 2.4.1.92). Catalysed by (N-Acetylneuraminyl)-galactosylglucosylceramide N-acetylgalactosaminyltransferase: B4galnt1.
- GT2 <=> GT1c. UDP-D-galactose + GT2 <=> UDP + GT1c (R05953, EC 2.4.1.62). Catalysed by ganglioside galactosyltransferase: B3galt4.
- Choline phosphate <=> Choline. Choline phosphate + H2O <=> Choline + Orthophosphate (R06871, EC 3.1.3.75). Catalysed by phosphoethanolamine/phosphocholine phosphatase: Phospho1 (101826535).
- Phosphatidylethanolamine <=> Phosphatidate. Phosphatidylethanolamine + H2O <=> Ethanolamine + Phosphatidate (R02051, EC 3.1.4.4). Catalysed by phospholipase D1/2: Pld1, Pld2; phospholipase D3/4: Pld4, Pld3.
- Phosphatidylethanolamine <=> Phosphatidylserine. Phosphatidylethanolamine + L-Serine <=> Phosphatidylserine + Ethanolamine (R07376, EC 2.7.8.29). Catalysed by phosphatidylserine synthase 2: Ptdss2 (101839781).
- CDP-diacylglycerol <=> Phosphatidylglycerophosphate. CDP-diacylglycerol + sn-Glycerol 3-phosphate <=> CMP + Phosphatidylglycerophosphate (R01801, EC 2.7.8.5). Catalysed by CDP-diacylglycerol---glycerol-3-phosphate 3-phosphatidyltransferase: Pgs1 (101827317).
- CDP-diacylglycerol + Phosphatidylglycerol <=> Cardiolipin. Phosphatidylglycerol + CDP-diacylglycerol <=> Cardiolipin + CMP (R02030, EC 2.7.8.41). Catalysed by cardiolipin synthase (CMP-forming): Crls1 (110340656).
- D-Glucose 6-phosphate <=> D-Glucose. ATP + D-Glucose <=> ADP + D-Glucose 6-phosphate (R00299, EC 2.7.1.1, 2.7.1.2). Catalysed by hexokinase: Hk3, Hk2, Hkdc1, Hk1; glucokinase: Gck.
- D-Glucose 6-phosphate <=> D-Glucose. D-Glucose 6-phosphate + H2O <=> D-Glucose + Orthophosphate (R00303, EC 3.1.3.9). Catalysed by glucose-6-phosphatase: G6pc3, G6pc1, G6pc2.
- D-Glucose 6-phosphate <=> D-Fructose 6-phosphate (R00771, EC 5.3.1.9). Catalysed by glucose-6-phosphate isomerase: Gpi.
- D-Glucose 6-phosphate <=> 1D-myo-Inositol 3-phosphate (R07324, EC 5.5.1.4). Catalysed by myo-inositol-1-phosphate synthase: Isyna1 (101831100).
- D-Ornithine <=> 5-Amino-2-oxopentanoic acid. D-Ornithine + H2O + Oxygen <=> 5-Amino-2-oxopentanoic acid + Ammonia + Hydrogen peroxide (R02457, EC 1.4.3.3). Catalysed by D-amino-acid oxidase: Dao.
- Lactosylceramide <=> Glucosylceramide. Lactosylceramide + H2O <=> Glucosylceramide + D-Galactose (R03355, EC 3.2.1.23). Catalysed by beta-galactosidase: Glb1.
- Lactosylceramide <=> GA2. UDP-N-acetyl-D-galactosamine + Lactosylceramide <=> UDP + GA2 (R05938, EC 2.4.1.92). Catalysed by (N-Acetylneuraminyl)-galactosylglucosylceramide N-acetylgalactosaminyltransferase: B4galnt1.
- GA2 <=> Asialo-GM1. UDP-D-galactose + GA2 <=> UDP + Asialo-GM1 (R05956, EC 2.4.1.62). Catalysed by ganglioside galactosyltransferase: B3galt4.
- Asialo-GM1 <=> GM1b. CMP-N-acetylneuraminate + Asialo-GM1 <=> CMP + GM1b (R05957, EC 2.4.3.2). Catalysed by beta-galactoside alpha-2,3-sialyltransferase (sialyltransferase 4A): St3gal1; beta-galactoside alpha-2,3-sialyltransferase (sialyltransferase 4B): St3gal2.
- GM1b <=> GD1c. CMP-N-acetylneuraminate + GM1b <=> CMP + GD1c (R05958). Catalysed by alpha-N-acetyl-neuraminate alpha-2,8-sialyltransferase (sialyltransferase 8E): St8sia5.
- Lactosylceramide <=> Lactosylceramide sulfate. 3'-Phosphoadenylyl sulfate + Lactosylceramide <=> Adenosine 3',5'-bisphosphate + Lactosylceramide sulfate (R12960, EC 2.8.2.11). Catalysed by galactosylceramide sulfotransferase: Gal3st1.
- Lactosylceramide sulfate <=> Gangliotriaosylceramide-II3 sulfate. UDP-N-acetyl-D-galactosamine + Lactosylceramide sulfate <=> UDP + Gangliotriaosylceramide-II3 sulfate (R12962, EC 2.4.1.92). Catalysed by (N-Acetylneuraminyl)-galactosylglucosylceramide N-acetylgalactosaminyltransferase: B4galnt1.
- Lactosylceramide sulfate <=> Gangliotriaosylceramide-II3 sulfate. Gangliotriaosylceramide-II3 sulfate + H2O <=> Lactosylceramide sulfate + N-Acetyl-D-galactosamine (R12963, EC 3.2.1.52). Catalysed by hexosaminidase: Hexa, Hexb.
- Lactosylceramide <=> Lactosylceramide sulfate. Lactosylceramide sulfate + H2O <=> Lactosylceramide + Sulfate (R12961, EC 3.1.6.8). Catalysed by arylsulfatase A: Arsa.
- Glutathione <=> Cys-Gly. Glutathione + H2O <=> Cys-Gly + L-Glutamate (R00494, EC 3.4.19.13). Catalysed by gamma-glutamyltranspeptidase / glutathione hydrolase: Ggt7 (101830382), Ggt6 (101835484); gamma-glutamyltranspeptidase / glutathione hydrolase / leukotriene-C4 hydrolase: Ggt1 (101822566), Ggt5 (101844907).
- Cys-Gly <=> Glycine + L-Cysteine. Cys-Gly + H2O <=> L-Cysteine + Glycine (R00899, EC 3.4.11.1, 3.4.11.2). Catalysed by aminopeptidase N: Anpep (101825331); cytosol aminopeptidase: Lap3 (101826511).
- Glutathione <=> (5-L-Glutamyl)-L-amino acid. Glutathione + L-Amino acid <=> Cys-Gly + (5-L-Glutamyl)-L-amino acid (R01262, EC 2.3.2.2). Catalysed by gamma-glutamyltranspeptidase / glutathione hydrolase: Ggt7, Ggt6; gamma-glutamyltranspeptidase / glutathione hydrolase / leukotriene-C4 hydrolase: Ggt1, Ggt5.
- (5-L-Glutamyl)-L-amino acid <=> 5-Oxoproline. (5-L-Glutamyl)-L-amino acid <=> 5-Oxoproline + L-Amino acid (R03749, EC 4.3.2.9). Catalysed by gamma-glutamylcyclotransferase: Ggct.
- Glutathione <=> R-S-Glutathione. RX + Glutathione <=> Halide + R-S-Glutathione (R03522, EC 2.5.1.18). Catalysed by glutathione S-transferase: 101822455, Gstm3 (101827423), Mgst2 (101827603), 101827684, 101827709, 101828115, 101829268, 101829715, Gstm4 (101830172), Mgst1 (101830434), Mgst3 (101838578), 101840543, 101840807, Gsto2 (101842834), 101843100, 101843394, 101843674, 101843868, 101843938, 106021440, 110339199, 110341285, 110341553, 110341562, 110342127; prostaglandin-H2 D-isomerase / glutathione transferase: Hpgds (101832464); glutathione S-transferase kappa 1: Gstk1 (101833355); glutathione S-transferase P: 101840758, Gstp1 (101841030); glutathione transferase: Lancl1 (101832533).
- R-S-Glutathione <=> R-S-Cysteinylglycine. R-S-Glutathione + H2O <=> R-S-Cysteinylglycine + L-Glutamate (R03916, EC 2.3.2.2). Catalysed by gamma-glutamyltranspeptidase / glutathione hydrolase: Ggt7, Ggt6; gamma-glutamyltranspeptidase / glutathione hydrolase / leukotriene-C4 hydrolase: Ggt1, Ggt5.
- R-S-Cysteinylglycine <=> S-Substituted L-cysteine. R-S-Cysteinylglycine + H2O <=> S-Substituted L-cysteine + Glycine (R04951, EC 3.4.11.1, 3.4.11.2). Catalysed by aminopeptidase N: Anpep; cytosol aminopeptidase: Lap3.
- S-Substituted L-cysteine <=> S-Substituted N-acetyl-L-cysteine. Acetyl-CoA + S-Substituted L-cysteine <=> CoA + S-Substituted N-acetyl-L-cysteine (R04950, EC 2.3.1.80). Catalysed by N-acetyltransferase 8: 101829072, 101829335, 101829882, 101835612, 101837324, 121136634, 121136636.
- Glutathione disulfide <=> Glutathione. 2 Glutathione + NADP+ <=> Glutathione disulfide + NADPH + H+ (R00115, EC 1.8.1.7). Catalysed by glutathione reductase (NADPH): Gsr (101843377).
- Glutathione <=> 5-Oxoproline + Cys-Gly. Glutathione <=> Cys-Gly + 5-Oxoproline (R11861, EC 4.3.2.7). Catalysed by glutathione-specific gamma-glutamylcyclotransferase: Chac1 (101825179), Chac2 (101835141).
- Glutathione disulfide <=> Glutathione. Hydrogen peroxide + 2 Glutathione <=> Glutathione disulfide + 2 H2O (R00274, EC 1.11.1.9). Catalysed by glutathione peroxidase: Gpx5 (101823517), Gpx2 (101829704), Gpx1 (101831646), Gpx7 (101833752), Gpx6 (101837843), Gpx3 (101840446), Gpx8 (101841508).
- Glutathione disulfide <=> Glutathione. Insulin + 2 Glutathione <=> Reduced insulin + Glutathione disulfide (R02824, EC 1.8.4.2). Catalysed by protein-disulfide reductase (glutathione): Txndc12 (101832189).
- Glutathione disulfide <=> Glutathione. Lipid hydroperoxide + 2 Glutathione <=> Lipid + Glutathione disulfide + 2 H2O (R03167, EC 1.11.1.12). Catalysed by phospholipid-hydroperoxide glutathione peroxidase: Gpx4 (101837194).
- Glutathione disulfide <=> Glutathione. Protein dithiol + Glutathione disulfide <=> Protein disulfide + 2 Glutathione (R03915, EC 1.8.4.2). Catalysed by protein-disulfide reductase (glutathione): Txndc12.
- Glutathione disulfide <=> Glutathione. 2 Glutathione + ROOH <=> Glutathione disulfide + H2O + ROH (R12578, EC 1.11.1.27). Catalysed by peroxiredoxin 6: Prdx6.
- Lc4Cer <=> 3'-isoLM1. CMP-N-acetylneuraminate + Lc4Cer <=> CMP + 3'-isoLM1 (R06153, EC 2.4.3.6). Catalysed by N-acetyllactosaminide alpha-2,3-sialyltransferase (sialyltransferase 6): St3gal3 (101829645); beta-galactoside alpha-2,3-sialyltransferase (sialyltransferase 4C): St3gal4 (101839170).
- 3'-isoLM1 <=> Fuc-3'-isoLM1. GDP-L-fucose + 3'-isoLM1 <=> GDP + Fuc-3'-isoLM1 (R06165, EC 2.4.1.65). Catalysed by galactoside 3(4)-fucosyltransferase 3: 121136969, 121136970.
- Lc4Cer <=> IV2Fuc-Lc4Cer. GDP-L-fucose + Lc4Cer <=> GDP + IV2Fuc-Lc4Cer (R06156, EC 2.4.1.69). Catalysed by galactoside 2-L-fucosyltransferase 1/2: 101823506, Fut1 (101841663), Fut2 (121136185).
- IV2Fuc-Lc4Cer <=> IV2Fuc,III4Fuc-Lc4Cer. GDP-L-fucose + IV2Fuc-Lc4Cer <=> GDP + IV2Fuc,III4Fuc-Lc4Cer (R06163, EC 2.4.1.65). Catalysed by galactoside 3(4)-fucosyltransferase 3: 121136969, 121136970.
- IV2Fuc-Lc4Cer <=> Type IB glycolipid. UDP-D-galactose + IV2Fuc-Lc4Cer <=> UDP + Type IB glycolipid (R06168, EC 2.4.1.37). Catalysed by histo-blood group ABO system transferase: 101830897, 106022281, 110343791, 121136014, 121140321, 121140322.
- Type IB glycolipid <=> BLeb glycolipid. GDP-L-fucose + Type IB glycolipid <=> GDP + BLeb glycolipid (R06164, EC 2.4.1.65). Catalysed by galactoside 3(4)-fucosyltransferase 3: 121136969, 121136970.
- Lc4Cer <=> (Gal)3 (Glc)1 (GlcNAc)1 (Cer)1. UDP-D-galactose + Lc4Cer <=> UDP + G00038 (R06169, EC 2.4.1.87). Catalysed by N-acetyllactosaminide 3-alpha-galactosyltransferase: Ggta1 (101835276).
- (Gal)3 (Glc)1 (GlcNAc)1 (Cer)1 <=> Type IB glycolipid. GDP-L-fucose + G00038 <=> GDP + Type IB glycolipid (R06170, EC 2.4.1.69). Catalysed by galactoside 2-L-fucosyltransferase 1/2: 101823506, Fut1, Fut2.
- Paragloboside <=> nLc5Cer. UDP-N-acetyl-D-glucosamine + Paragloboside <=> UDP + nLc5Cer (R05975, EC 2.4.1.149). Catalysed by N-acetyllactosaminide beta-1,3-N-acetylglucosaminyltransferase: B3gnt2 (106021159); beta-1,3-N-acetylglucosaminyltransferase 3: B3gnt3 (101827726); beta-1,3-N-acetylglucosaminyltransferase 4: B3gnt4 (101828486).
- nLc5Cer <=> nLc6Cer. UDP-D-galactose + nLc5Cer <=> UDP + nLc6Cer (R06033, EC 2.4.1.-). Catalysed by beta-1,4-galactosyltransferase 1: B4galt1; beta-1,4-galactosyltransferase 3: B4galt3; beta-1,4-galactosyltransferase 4: B4galt4.
- nLc6Cer <=> (Gal)3 (Glc)1 (GlcNAc)3 (Cer)1. UDP-N-acetyl-D-glucosamine + nLc6Cer <=> UDP + G00077 (R06189, EC 2.4.1.150). Catalysed by N-acetyllactosaminide beta-1,6-N-acetylglucosaminyltransferase: Gcnt2 (101824660).
- Paragloboside <=> IV3Gala-nLc4-Cer. UDP-D-galactose + Paragloboside <=> UDP + IV3Gala-nLc4-Cer (R05978, EC 2.4.1.87). Catalysed by N-acetyllactosaminide 3-alpha-galactosyltransferase: Ggta1.
- IV3Gala-nLc4-Cer <=> Type II B antigen. GDP-L-fucose + IV3Gala-nLc4-Cer <=> GDP + Type II B antigen (R06027, EC 2.4.1.-). Catalysed by galactoside 2-L-fucosyltransferase 1/2: 101823506, Fut1, Fut2.
- Type II B antigen <=> III3,IV2Fuca,IV3Gala-nLc4-Cer. Type II B antigen + GDP-L-fucose <=> III3,IV2Fuca,IV3Gala-nLc4-Cer + GDP (R13174, EC 2.4.1.65). Catalysed by galactoside 3(4)-fucosyltransferase 3: 121136969, 121136970.
- Paragloboside <=> IV2Fuc-nLc4Cer. GDP-L-fucose + Paragloboside <=> GDP + IV2Fuc-nLc4Cer (R06024, EC 2.4.1.69). Catalysed by galactoside 2-L-fucosyltransferase 1/2: 101823506, Fut1, Fut2.
- IV2Fuc-nLc4Cer <=> Type II B antigen. UDP-D-galactose + IV2Fuc-nLc4Cer <=> UDP + Type II B antigen (R06029, EC 2.4.1.37). Catalysed by histo-blood group ABO system transferase: 101830897, 106022281, 110343791, 121136014, 121140321, 121140322.
- IV2Fuc-nLc4Cer <=> III3,IV2Fuc-nLc4Cer. GDP-L-fucose + IV2Fuc-nLc4Cer <=> GDP + III3,IV2Fuc-nLc4Cer (R06095, EC 2.4.1.152, 2.4.1.65, 2.4.1.-). Catalysed by galactoside 3(4)-fucosyltransferase 3: 121136969, 121136970; 4-galactosyl-N-acetylglucosaminide 3-alpha-L-fucosyltransferase: Fut9 (101829675); galactoside alpha-1,3-fucosyltransferase 4: Fut4 (101824211).
- Paragloboside <=> III3Fuc-nLc4Cer. GDP-L-fucose + Paragloboside <=> GDP + III3Fuc-nLc4Cer (R06025, EC 2.4.1.152, 2.4.1.65, 2.4.1.-). Catalysed by galactoside 3(4)-fucosyltransferase 3: 121136969, 121136970; 4-galactosyl-N-acetylglucosaminide 3-alpha-L-fucosyltransferase: Fut9; galactoside alpha-1,3-fucosyltransferase 4: Fut4.
- Paragloboside <=> IV4Gala-nLc4-Cer. UDP-D-galactose + Paragloboside <=> UDP + IV4Gala-nLc4-Cer (R11375, EC 2.4.1.228). Catalysed by lactosylceramide 4-alpha-galactosyltransferase: A4galt.
- Paragloboside <=> PX2. UDP-N-acetyl-D-galactosamine + Paragloboside <=> UDP + PX2 (R11378, EC 2.4.1.79). Catalysed by galactosylgalactosylglucosylceramide beta-D-acetylgalactosaminyltransferase: B3galnt1.
- Dolichyl diphosphate <=> Dolichyl phosphate. Dolichyl diphosphate + H2O <=> Dolichyl phosphate + Orthophosphate (R01004, EC 3.6.1.43). Catalysed by dolichyldiphosphatase: Dolpp1 (101829219).
- Peptide <=> L-Proline. Peptide + H2O <=> L-Proline + Peptide (R00135, EC 3.4.11.5). Catalysed by cytosol aminopeptidase: Lap3.
- Pyridoxal <=> Pyridoxal phosphate. Pyridoxal phosphate + H2O <=> Pyridoxal + Orthophosphate (R00173, EC 3.1.3.74). Catalysed by pyridoxal phosphatase: Pdxp; pyridoxal phosphate phosphatase PHOSPHO2: Phospho2.
- P1,P3-Bis(5'-adenosyl) triphosphate <=> ADP. P1,P3-Bis(5'-adenosyl) triphosphate + H2O <=> ADP + AMP (R00187, EC 3.6.1.29). Catalysed by bis(5'-adenosyl)-triphosphatase: Fhit (101832641); ectonucleotide pyrophosphatase/phosphodiesterase family member 4: Enpp4 (101834632).
- 4-Hydroxy-2-oxoglutarate <=> Glyoxylate. 4-Hydroxy-2-oxoglutarate <=> Pyruvate + Glyoxylate (R00470, EC 4.1.3.16). Catalysed by 4-hydroxy-2-oxoglutarate aldolase: Hoga1.
- L-Asparagine <=> L-Aspartate. L-Asparagine + H2O <=> L-Aspartate + Ammonia (R00485, EC 3.5.1.1). Catalysed by L-asparaginase / beta-aspartyl-peptidase: Asrgl1 (101829647).
- L-Asparagine <=> L-Aspartate. ATP + L-Aspartate + L-Glutamine + H2O <=> AMP + Diphosphate + L-Asparagine + L-Glutamate (R00578, EC 6.3.5.4). Catalysed by asparagine synthase (glutamine-hydrolysing): Asns (101836926).
- ITP <=> IDP. ITP + H2O <=> IDP + Orthophosphate (R00719, EC 3.6.1.5). Catalysed by apyrase: Entpd3, Entpd8, Entpd1.
- IDP <=> IMP. IDP + H2O <=> IMP + Orthophosphate (R00961, EC 3.6.1.5, 3.6.1.6, 3.6.1.64). Catalysed by apyrase: Entpd3, Entpd8, Entpd1; ectonucleoside triphosphate diphosphohydrolase 5/6: Entpd6, Entpd5; soluble calcium-activated nucleotidase 1: Cant1; ectonucleoside triphosphate diphosphohydrolase 4: Entpd4; U8 snoRNA-decapping enzyme: 101823712, 101840553.
- ITP <=> IMP. ITP + H2O <=> IMP + Diphosphate (R00720, EC 3.6.1.66). Catalysed by XTP/dITP diphosphohydrolase: Itpa.
- ITP <=> IDP. ATP + IDP <=> ADP + ITP (R00722, EC 2.7.4.6). Catalysed by nucleoside-diphosphate kinase: Nme3, Nme6, Nme4, Nme7, 101838863, 106021590; adenylate/nucleoside-diphosphate kinase: Ak9.
- Ethanol <=> Acetaldehyde. Ethanol + NADP+ <=> Acetaldehyde + NADPH + H+ (R00746, EC 1.1.1.2). Catalysed by alcohol dehydrogenase (NADP+): Akr1a1.
- Ethanol <=> Acetaldehyde. Ethanol + NAD+ <=> Acetaldehyde + NADH + H+ (R00754, EC 1.1.1.1). Catalysed by S-(hydroxymethyl)glutathione dehydrogenase / alcohol dehydrogenase: 101844855; alcohol dehydrogenase 1/7: 101822784, 101823051, 121142314, 121142315, Adh7; alcohol dehydrogenase 6: 101822511; alcohol dehydrogenase 4: 101836391.
- D-Sorbitol <=> D-Fructose. D-Sorbitol + NAD+ <=> D-Fructose + NADH + H+ (R00875, EC 1.1.1.14). Catalysed by L-iditol 2-dehydrogenase: Sord.
- beta-Alanyl-L-arginine <=> beta-Alanine. ATP + L-Arginine + beta-Alanine <=> ADP + Orthophosphate + beta-Alanyl-L-arginine (R00912, EC 6.3.2.11). Catalysed by carnosine synthase: Carns1.
- P1,P4-Bis(5'-uridyl) tetraphosphate <=> UTP. P1,P4-Bis(5'-uridyl) tetraphosphate + H2O <=> UTP + UMP (R00969, EC 3.6.1.17). Catalysed by bis(5'-nucleosidyl)-tetraphosphatase: Nudt2.
- Dolichyl phosphate D-mannose <=> GDP-mannose + Dolichyl phosphate. GDP-mannose + Dolichyl phosphate <=> GDP + Dolichyl phosphate D-mannose (R01009, EC 2.4.1.83). Catalysed by dolichol-phosphate mannosyltransferase: Dpm1 (101844665), 106021396; dolichol phosphate-mannose biosynthesis regulatory protein: Dpm2; dolichol-phosphate mannosyltransferase subunit 3: 101824701, Dpm3 (101837000).
- D-Ribose <=> D-Ribose 5-phosphate. ATP + D-Ribose <=> ADP + D-Ribose 5-phosphate (R01051, EC 2.7.1.15). Catalysed by ribokinase: Rbks (101827412).
